Cardiolipin Biosynthesis CL(a-13:0/i-14:0/15:0/i-20:0) (PW591265)

Organism: Bos taurus
Category: Metabolic
Propagated by homology from PW396926

Summary
Cardiolipin (CL) is an important component of the inner mitochondrial membrane where it constitutes about 20% of the total lipid composition. It is essential for the optimal function of numerous enzymes that are involved in mitochondrial energy metabolism (Wikipedia). Cardiolipin biosynthesis occurs mainly in the mitochondria, but there also exists an alternative synthesis route for CDP-diacylglycerol that takes place in the endoplasmic reticulum. This second route may supplement this pathway. All membrane-localized enzymes are coloured dark green in the image. First, dihydroxyacetone phosphate (or glycerone phosphate) from glycolysis is used by the cytosolic enzyme glycerol-3-phosphate dehydrogenase [NAD(+)] to synthesize sn-glycerol 3-phosphate. Second, the mitochondrial outer membrane enzyme glycerol-3-phosphate acyltransferase esterifies an acyl-group to the sn-1 position of sn-glycerol 3-phosphate to form 1-acyl-sn-glycerol 3-phosphate (lysophosphatidic acid or LPA). Third, the enzyme 1-acyl-sn-glycerol-3-phosphate acyltransferase converts LPA into phosphatidic acid (PA or 1,2-diacyl-sn-glycerol 3-phosphate) by esterifying an acyl-group to the sn-2 position of the glycerol backbone. PA is then transferred to the inner mitochondrial membrane to continue cardiolipin synthesis. Fourth, magnesium-dependent phosphatidate cytidylyltransferase catalyzes the conversion of PA into CDP-diacylglycerol. Fifth, CDP-diacylglycerol--glycerol-3-phosphate 3-phosphatidyltransferase synthesizes phosphatidylglycerophosphate (PGP). Sixth, phosphatidylglycerophosphatase and protein-tyrosine phosphatase dephosphorylates PGP to form phosphatidylglycerol (PG). Last, cardiolipin synthase catalyzes the synthesis of cardiolipin by transferring a phosphatidyl group from a second CDP-diacylglycerol to PG. It requires a divalent metal cation cofactor.

Reactions among these elements
1. Dihydroxyacetone phosphate + NADH => Glycerol 3-phosphate + NAD; catalyst: Glycerol-3-phosphate dehydrogenase [NAD(+)], cytoplasmic (GPD1)
2. Anteisotridecanoyl-CoA + Glycerol 3-phosphate => Coenzyme A + LysoPA(a-13:0/0:0); catalyst: Glycerol-3-phosphate acyltransferase
3. LysoPA(a-13:0/0:0) + Isotetradecanoyl-CoA => PA(a-13:0/i-14:0) + Coenzyme A; catalyst: 1-Acyl-sn-glycerol-3-phosphate acyltransferase epsilon
4. Cytidine triphosphate + PA(a-13:0/i-14:0) => Pyrophosphate + CDP-DG(a-13:0/i-14:0); catalyst: Phosphatidate cytidylyltransferase 2
5. CDP-DG(a-13:0/i-14:0) + Glycerol 3-phosphate => PGP(a-13:0/i-14:0) + Cytidine monophosphate; catalyst: CDP-diacylglycerol--glycerol-3-phosphate 3-phosphatidyltransferase, mitochondrial

Proteins
Glycerol-3-phosphate dehydrogenase [NAD(+)], cytoplasmic (GPD1, Q5EA88); Glycerol-3-phosphate dehydrogenase [NAD(+)], cytoplasmic (GPD1, Q2HJE6); Phosphatidate cytidylyltransferase 2 (CDS2, A0JNC1); CDP-diacylglycerol--glycerol-3-phosphate 3-phosphatidyltransferase, mitochondrial (PGS1, Q2KJ28); Glycerol-3-phosphate acyltransferase; 1-Acyl-sn-glycerol-3-phosphate acyltransferase epsilon; Phosphatidylglycerophosphatase and protein-tyrosine phosphatase 1; Cardiolipin synthase

Genes in the diagram
GPAM, AGPAT4, PTPMT1, CRLS1

Metabolites
Anteisotridecanoyl-CoA; CDP-DG(a-13:0/i-14:0); Coenzyme A; Cytidine monophosphate; Cytidine triphosphate; Dihydroxyacetone phosphate; Glycerol 3-phosphate; Hydrogen Ion; Isotetradecanoyl-CoA; LysoPA(a-13:0/0:0); NAD; NADH; PA(a-13:0/i-14:0); PG(16:0/16:0); PGP(a-13:0/i-14:0); Phosphate; Pyrophosphate; Water